S12_minglc_871_04-11-2021 (andreas-wagner-uzh/community-assembly-2022): Reactions with no subsystem (part 1 of 3)
Organism: an organism or community that the file does not name
776 reactions.

reaction | equation | compartment | EC | gene rule | PMID
ijo1366_ECOLI_1233_NTD8pp | H2O + dGMP -> Phosphate + Deoxyguanosine | periplasm | - | - | -
ijo1366_ECOLI_1177_FEROpp | O2 + 4 Fe2+ + 4 H+ -> 2 H2O + 4 fe3 | periplasm | - | - | -
ijo1366_ECOLI_1274_PEAMNOpp | H2O + O2 + peamn -> h2o2 + pacald + nh4 | periplasm | - | - | -
ijo1366_ECOLI_1251_GLUNpp | H2O + gln-L -> glu-L + nh4 | periplasm | - | - | -
ijo1366_ECOLI_1232_NTD3pp | H2O + dcmp -> Phosphate + dcyt | periplasm | - | - | -
ijo1366_ECOLI_1308_PLIPA1E180pp | H2O + pe180 -> 2agpe180 + H+ + ocdca | periplasm | - | - | -
ijo1366_ECOLI_1252_G2PPpp | H2O + glyc2p -> Phosphate + glyc | periplasm | - | - | -
ijo1366_ECOLI_1169_CLPNS140pp | 2 pg140 <-> glyc + clpn140 | periplasm | - | - | -
ijo1366_ECOLI_1170_CLPNS141pp | 2 pg141 <-> glyc + clpn141 | periplasm | - | - | -
ijo1366_ECOLI_1173_CLPNS180pp | 2 pg180 <-> glyc + clpn180 | periplasm | - | - | -
ijo1366_ECOLI_1168_CLPNS120pp | 2 pg120 <-> glyc + clpn120 | periplasm | - | - | -
ijo1366_ECOLI_1174_CLPNS181pp | 2 pg181 <-> glyc + clpn181 | periplasm | - | - | -
ijo1366_ECOLI_1172_CLPNS161pp | 2 pg161 <-> glyc + clpn161 | periplasm | - | - | -
ijo1366_ECOLI_1171_CLPNS160pp | 2 pg160 <-> glyc + clpn160 | periplasm | - | - | -
ijo1366_ECOLI_1222_CLPNH160pp | H2O + clpn160 -> H+ + pa160 + pg160 | periplasm | - | - | -
ijo1366_ECOLI_1285_PAPA160pp | H2O + pa160 -> 12dgr160 + Phosphate | periplasm | - | - | -
ijo1366_ECOLI_1286_PLIPA2A160pp | H2O + pa160 -> 1hdecg3p + H+ + hdca | periplasm | - | - | -
ijo1366_ECOLI_1196_LPLIPAL1A160pp | 1hdecg3p + H2O -> H+ + glyc3p + hdca | periplasm | - | - | -
ijo1366_ECOLI_1287_PLIPA1A160pp | H2O + pa160 -> 2hdecg3p + hdca | periplasm | - | - | -
ijo1366_ECOLI_1317_PLIPA2G160pp | H2O + pg160 -> 1agpg160 + H+ + hdca | periplasm | - | - | -
ijo1366_ECOLI_1190_LPLIPAL1G160pp | 1agpg160 + H2O -> H+ + hdca + g3pg | periplasm | - | - | -
ijo1366_ECOLI_1245_GPDDA4pp | H2O + g3pg -> H+ + glyc3p + glyc | periplasm | - | - | -
ijo1366_ECOLI_1318_PLIPA1G160pp | H2O + pg160 -> 2agpg160 + H+ + hdca | periplasm | - | - | -
E. coli biomass objective function (iJO1366) - WT - with 53.95 GAM estimate | 0.000223 2-Demethylmenaquinol 8 [cytosol] + 2.5e-05 [2Fe-2S] iron-sulfur cluster [cytosol] + 0.000248 [4Fe-4S] iron-sulfur cluster [cytosol] + 48.7529 H2O [cytosol] + 54.12 ATP [cytosol] + 0.001787 NAD [cytosol] + 4.5e-05 NADH [cytosol] + 0.000335 NADPH [cytosol] + 0.000112 NADP [cytosol] + 0.000168 CoA [cytosol] + 0.000223 FAD [cytosol] + 0.000223 Pyridoxal phosphate [cytosol] + 0.000223 S-Adenosyl-L-methionine [cytosol] + 0.006388 Fe2+ [cytosol] + 0.000279 Acetyl-CoA [cytosol] + 0.255712 L-Glutamate [cytosol] + 0.000223 Heme [cytosol] + 0.000658 Manganese [cytosol] + 0.595297 Glycine [cytosol] + 0.000324 Zn2+ [cytosol] + 0.499149 L-Alanine [cytosol] + 0.209121 GTP [cytosol] + 0.333448 L-Lysine [cytosol] + 0.234232 L-Aspartate [cytosol] + 0.000223 GSH [cytosol] + 0.004126 Sulfate [cytosol] + 0.28742 L-Arginine [cytosol] + 0.129799 CTP [cytosol] + 0.255712 L-Glutamine [cytosol] + 0.209684 L-Serine [cytosol] + 0.000223 TPP [cytosol] + 0.149336 L-Methionine [cytosol] + 0.140101 UTP [cytosol] + 0.004952 Ca2+ [cytosol] + 0.055234 L-Tryptophan [cytosol] + 0.180021 L-Phenylalanine [cytosol] + 0.133993 L-Tyrosine [cytosol] + 3.1e-05 Malonyl-CoA [cytosol] + 9.8e-05 Succinyl-CoA [cytosol] + 0.088988 L-Cysteine [cytosol] + 0.000223 Tetrahydrofolate [cytosol] + 2e-06 btn [cytosol] + 0.437778 L-Leucine [cytosol] + 0.024805 dATP [cytosol] + 0.03327 Putrescine [cytosol] + 0.092056 L-Histidine [cytosol] + 0.000223 5-10-Methylenetetrahydrofolate [cytosol] + 0.214798 L-Proline [cytosol] + 0.234232 L-Asparagine [cytosol] + 2.4e-05 Co2+ [cytosol] + 0.154187 glycogen [cytosol] + 0.411184 L-Valine [cytosol] + 0.246506 L-Threonine [cytosol] + 0.000223 adocbl [cytosol] + 0.000223 10-Formyltetrahydrofolate [cytosol] + 0.18569 K+ [cytosol] + 0.000223 chor [cytosol] + 0.000223 Riboflavin [cytosol] + 0.025612 dGTP [cytosol] + 0.000307 ni2 [cytosol] + 0.008253 Mg [cytosol] + 0.006744 Spermidine [cytosol] + 0.000223 QH2 [cytosol] + 0.282306 L-Isoleucine [cytosol] + 0.000223 5mthf [cytosol] + 0.025612 dCTP [cytosol] + 0.024805 TTP [cytosol] + 0.004952 cl [cytosol] + 0.000223 Siroheme [cytosol] + 0.012379 NH3 [cytosol] + 5.5e-05 udcpdp [cytosol] + 0.000223 Menaquinol [cytosol] + 7e-06 Molybdate [cytosol] + 0.000116 Bis-molybdopterin guanine dinucleotide [cytosol] + 0.002944 clpn160 [periplasm] + 0.00229 clpn161 [periplasm] + 0.00118 clpn181 [periplasm] + 0.008151 colipa [extracellular space] + 0.000674 cu2 [cytosol] + 0.000223 Enterochelin [cytosol] + 0.007428 fe3 [cytosol] + 0.000223 Heme O C49H56FeN4O5 [cytosol] + 3e-06 Lipoate (protein bound) [cytosol] + 7e-06 Molybdopterin cytosine dinucleotide [cytosol] + 7e-06 Molybdopterin guanine dinucleotide [cytosol] + 0.001345 murein3p3p [periplasm] + 0.000605 murein3px4p [periplasm] + 0.005381 murein4p4p [periplasm] + 0.005448 murein4px4p [periplasm] + 0.000673 murein4px4px4p [periplasm] + 0.012366 Phosphatidylethanolamine (dihexadecanoyl, n-C16:0) [cytosol] + 0.031798 pe160 [periplasm] + 0.009618 Phosphatidylethanolamine (dihexadec-9enoyl, n-C16:1) [cytosol] + 0.024732 pe161 [periplasm] + 0.004957 Phosphatidylethanolamine (dioctadec-11-enoyl, n-C18:1) [cytosol] + 0.012747 pe181 [periplasm] + 0.005707 Phosphatidylglycerol (dihexadecanoyl, n-C16:0) [cytosol] + 0.004892 pg160 [periplasm] + 0.004439 Phosphatidylglycerol (dihexadec-9-enoyl, n-C16:1) [cytosol] + 0.003805 pg161 [periplasm] + 0.002288 Phosphatidylglycerol (dioctadec-11-enoyl, n-C18:1) [cytosol] + 0.001961 pg181 [periplasm] -> 53.95 ADP [cytosol] + 53.9459 Phosphate [cytosol] + 0.749831 PPi [cytosol] + 53.95 H+ [cytosol] | several | - | - | -
ijo1366_ECOLI_1223_CLPNH161pp | H2O + clpn161 -> H+ + pa161 + pg161 | periplasm | - | - | -
ijo1366_ECOLI_1288_PAPA161pp | H2O + pa161 -> 12dgr161 + Phosphate | periplasm | - | - | -
ijo1366_ECOLI_1290_PLIPA1A161pp | H2O + pa161 -> 2hdec9eg3p + hdcea | periplasm | - | - | -
ijo1366_ECOLI_1289_PLIPA2A161pp | H2O + pa161 -> 1hdec9eg3p + H+ + hdcea | periplasm | - | - | -
ijo1366_ECOLI_1195_LPLIPAL1A161pp | 1hdec9eg3p + H2O -> H+ + glyc3p + hdcea | periplasm | - | - | -
ijo1366_ECOLI_1320_PLIPA1G161pp | H2O + pg161 -> 2agpg161 + H+ + hdcea | periplasm | - | - | -
ijo1366_ECOLI_1319_PLIPA2G161pp | H2O + pg161 -> 1agpg161 + H+ + hdcea | periplasm | - | - | -
ijo1366_ECOLI_1191_LPLIPAL1G161pp | 1agpg161 + H2O -> H+ + g3pg + hdcea | periplasm | - | - | -
ijo1366_ECOLI_1225_CLPNH181pp | H2O + clpn181 -> H+ + pa181 + pg181 | periplasm | - | - | -
ijo1366_ECOLI_1294_PAPA181pp | H2O + pa181 -> 12dgr181 + Phosphate | periplasm | - | - | -
ijo1366_ECOLI_1295_PLIPA2A181pp | H2O + pa181 -> 1odec11eg3p + H+ + ocdcea | periplasm | - | - | -
ijo1366_ECOLI_1197_LPLIPAL1A181pp | 1odec11eg3p + H2O -> H+ + glyc3p + ocdcea | periplasm | - | - | -
ijo1366_ECOLI_1296_PLIPA1A181pp | H2O + pa181 -> 2odec11eg3p + ocdcea | periplasm | - | - | -
ijo1366_ECOLI_1324_PLIPA1G181pp | H2O + pg181 -> 2agpg181 + H+ + ocdcea | periplasm | - | - | -
ijo1366_ECOLI_1323_PLIPA2G181pp | H2O + pg181 -> 1agpg181 + H+ + ocdcea | periplasm | - | - | -
ijo1366_ECOLI_1193_LPLIPAL1G181pp | 1agpg181 + H2O -> H+ + g3pg + ocdcea | periplasm | - | - | -
ijo1366_ECOLI_1219_CLPNH120pp | H2O + clpn120 -> H+ + pa120 + pg120 | periplasm | - | - | -
ijo1366_ECOLI_1277_PLIPA2A120pp | H2O + pa120 -> 1ddecg3p + H+ + ddca | periplasm | - | - | -
ijo1366_ECOLI_1194_LPLIPAL1A120pp | 1ddecg3p + H2O -> H+ + glyc3p + ddca | periplasm | - | - | -
ijo1366_ECOLI_1278_PLIPA1A120pp | H2O + pa120 -> 2ddecg3p + ddca | periplasm | - | - | -
ijo1366_ECOLI_1276_PAPA120pp | H2O + pa120 -> 12dgr120 + Phosphate | periplasm | - | - | -
ijo1366_ECOLI_1311_PLIPA2G120pp | H2O + pg120 -> 1agpg120 + H+ + ddca | periplasm | - | - | -
ijo1366_ECOLI_1187_LPLIPAL1G120pp | 1agpg120 + H2O -> H+ + ddca + g3pg | periplasm | - | - | -
ijo1366_ECOLI_1312_PLIPA1G120pp | H2O + pg120 -> 2agpg120 + H+ + ddca | periplasm | - | - | -
ijo1366_ECOLI_1224_CLPNH180pp | H2O + clpn180 -> H+ + pa180 + pg180 | periplasm | - | - | -
ijo1366_ECOLI_1292_PLIPA2A180pp | H2O + pa180 -> 1odecg3p + H+ + ocdca | periplasm | - | - | -
ijo1366_ECOLI_1198_LPLIPAL1A180pp | 1odecg3p + H2O -> H+ + glyc3p + ocdca | periplasm | - | - | -
ijo1366_ECOLI_1293_PLIPA1A180pp | H2O + pa180 -> 2odecg3p + ocdca | periplasm | - | - | -
ijo1366_ECOLI_1291_PAPA180pp | H2O + pa180 -> 12dgr180 + Phosphate | periplasm | - | - | -
ijo1366_ECOLI_1322_PLIPA1G180pp | H2O + pg180 -> 2agpg180 + H+ + ocdca | periplasm | - | - | -
ijo1366_ECOLI_1321_PLIPA2G180pp | H2O + pg180 -> 1agpg180 + H+ + ocdca | periplasm | - | - | -
ijo1366_ECOLI_1192_LPLIPAL1G180pp | 1agpg180 + H2O -> H+ + ocdca + g3pg | periplasm | - | - | -
ijo1366_ECOLI_1221_CLPNH141pp | H2O + clpn141 -> H+ + pa141 + pg141 | periplasm | - | - | -
ijo1366_ECOLI_1282_PAPA141pp | H2O + pa141 -> 12dgr141 + Phosphate | periplasm | - | - | -
ijo1366_ECOLI_1283_PLIPA2A141pp | H2O + pa141 -> 1tdec7eg3p + H+ + ttdcea | periplasm | - | - | -
ijo1366_ECOLI_1199_LPLIPAL1A141pp | 1tdec7eg3p + H2O -> H+ + glyc3p + ttdcea | periplasm | - | - | -
ijo1366_ECOLI_1284_PLIPA1A141pp | H2O + pa141 -> 2tdec7eg3p + ttdcea | periplasm | - | - | -
ijo1366_ECOLI_1316_PLIPA1G141pp | H2O + pg141 -> 2agpg141 + H+ + ttdcea | periplasm | - | - | -
ijo1366_ECOLI_1315_PLIPA2G141pp | H2O + pg141 -> 1agpg141 + H+ + ttdcea | periplasm | - | - | -
ijo1366_ECOLI_1189_LPLIPAL1G141pp | 1agpg141 + H2O -> H+ + g3pg + ttdcea | periplasm | - | - | -
ijo1366_ECOLI_1220_CLPNH140pp | H2O + clpn140 -> H+ + pa140 + pg140 | periplasm | - | - | -
ijo1366_ECOLI_1279_PAPA140pp | H2O + pa140 -> 12dgr140 + Phosphate | periplasm | - | - | -
ijo1366_ECOLI_1281_PLIPA1A140pp | H2O + pa140 -> 2tdecg3p + ttdca | periplasm | - | - | -
ijo1366_ECOLI_1280_PLIPA2A140pp | H2O + pa140 -> 1tdecg3p + H+ + ttdca | periplasm | - | - | -
ijo1366_ECOLI_1200_LPLIPAL1A140pp | 1tdecg3p + H2O -> H+ + glyc3p + ttdca | periplasm | - | - | -
ijo1366_ECOLI_1313_PLIPA2G140pp | H2O + pg140 -> 1agpg140 + H+ + ttdca | periplasm | - | - | -
ijo1366_ECOLI_1188_LPLIPAL1G140pp | 1agpg140 + H2O -> H+ + g3pg + ttdca | periplasm | - | - | -
ijo1366_ECOLI_1314_PLIPA1G140pp | H2O + pg140 -> 2agpg140 + H+ + ttdca | periplasm | - | - | -
ijo1366_ECOLI_1275_TYROXDApp | H2O + O2 + tym -> h2o2 + nh4 + 4hoxpacd | periplasm | - | - | -
ijo1366_ECOLI_1307_PLIPA2E180pp | H2O + pe180 -> 1agpe180 + H+ + ocdca | periplasm | - | - | -
ijo1366_ECOLI_1185_LPLIPAL1E180pp | 1agpe180 + H2O -> H+ + Glycerophosphoethanolamine + ocdca | periplasm | - | - | -
ijo1366_ECOLI_1244_GPDDA2pp | H2O + Glycerophosphoethanolamine -> H+ + glyc3p + etha | periplasm | - | - | -
ijo1366_ECOLI_1217_ARGDCpp | arg-L + H+ -> co2 + agm | periplasm | - | - | -
ijo1366_ECOLI_1299_PLIPA2E140pp | H2O + pe140 -> 1agpe140 + H+ + ttdca | periplasm | - | - | -
ijo1366_ECOLI_1181_LPLIPAL1E140pp | 1agpe140 + H2O -> H+ + Glycerophosphoethanolamine + ttdca | periplasm | - | - | -
ijo1366_ECOLI_1334_R5PPpp | H2O + r5p -> Phosphate + rib-D | periplasm | - | - | -
ijo1366_ECOLI_1255_NTP3pp | H2O + gtp -> Phosphate + gdp + H+ | periplasm | - | - | -
ijo1366_ECOLI_2083_LIPAHTex | h + hdca + lipa -> h2o + halipa | extracellular space | - | - | -
ijo1366_ECOLI_1353_MCTP1App | murein5p5p -> ala-D + murein5px4p | periplasm | - | - | -
ECOLI_1_Biomass | H2O [cytosol] + ATP [cytosol] + NAD [cytosol] + NADP [cytosol] + CoA [cytosol] + FAD [cytosol] + Pyridoxal phosphate [cytosol] + S-Adenosyl-L-methionine [cytosol] + Fe2+ [cytosol] + L-Glutamate [cytosol] + Heme [cytosol] + Manganese [cytosol] + Glycine [cytosol] + Zn2+ [cytosol] + L-Alanine [cytosol] + GTP [cytosol] + L-Lysine [cytosol] + L-Aspartate [cytosol] + Sulfate [cytosol] + L-Arginine [cytosol] + CTP [cytosol] + L-Glutamine [cytosol] + L-Serine [cytosol] + TPP [cytosol] + L-Methionine [cytosol] + UTP [cytosol] + Ca2+ [cytosol] + L-Tryptophan [cytosol] + L-Phenylalanine [cytosol] + L-Tyrosine [cytosol] + L-Cysteine [cytosol] + Tetrahydrofolate [cytosol] + C00115 [cytosol] + L-Leucine [cytosol] + dATP [cytosol] + L-Histidine [cytosol] + 5-10-Methylenetetrahydrofolate [cytosol] + L-Proline [cytosol] + L-Asparagine [cytosol] + Co2+ [cytosol] + L-Valine [cytosol] + L-Threonine [cytosol] + 10-Formyltetrahydrofolate [cytosol] + K+ [cytosol] + Riboflavin [cytosol] + dGTP [cytosol] + Mg [cytosol] + L-Isoleucine [cytosol] + dCTP [cytosol] + TTP [cytosol] + Siroheme [cytosol] + NH3 [cytosol] + C03543 [cytosol] + 2-Octaprenyl-6-hydroxyphenol [cytosol] + kdo2-lipid iva [extracellular space] + Molybdate [cytosol] + cu2 [cytosol] + fe3 [cytosol] + murein5px4p [periplasm] + Phosphatidylethanolamine (dihexadecanoyl, n-C16:0) [cytosol] + pe160 [periplasm] + Phosphatidylethanolamine (dihexadec-9enoyl, n-C16:1) [cytosol] + pe161 [periplasm] -> ADP [cytosol] + Phosphate [cytosol] + PPi [cytosol] + H+ [cytosol] | several | - | - | -
ijo1366_ECOLI_1271_MLDCP1App | H2O + murein5px4p -> alaala + murein3px4p | periplasm | - | - | -
ijo1366_ECOLI_1259_MDDEP2pp | H2O + murein3px4p -> murein4p3p | periplasm | - | - | -
ijo1366_ECOLI_1350_MLTGY2pp | murein4p3p -> anhgm3p + anhgm4p | periplasm | - | - | -
ijo1366_ECOLI_1214_AGM3PApp | H2O + anhgm3p -> LalaDgluMdap + anhgm | periplasm | - | - | -
ijo1366_ECOLI_1216_AGM4PApp | H2O + anhgm4p -> LalaDgluMdapDala + anhgm | periplasm | - | - | -
ijo1366_ECOLI_1346_4PCPpp | H2O + LalaDgluMdapDala -> ala-D + LalaDgluMdap | periplasm | - | - | -
ijo1366_ECOLI_1215_AGM4PCPpp | H2O + anhgm4p -> ala-D + anhgm3p | periplasm | - | - | -
ijo1366_ECOLI_1260_MLDCP2Bpp | H2O + murein4p3p -> ala-D + murein3p3p | periplasm | - | - | -
ijo1366_ECOLI_1349_MLTGY3pp | murein3p3p -> 2 anhgm3p | periplasm | - | - | -
ijo1366_ECOLI_1272_MDDEP3pp | H2O + murein5px4p -> murein5p4p | periplasm | - | - | -
ijo1366_ECOLI_1265_MDDCP4pp | H2O + murein5p4p -> ala-D + murein4p4p | periplasm | - | - | -
ijo1366_ECOLI_1351_MLTGY1pp | murein4p4p -> 2 anhgm4p | periplasm | - | - | -
ijo1366_ECOLI_1261_MLDCP1Bpp | H2O + murein4p4p -> ala-D + murein4p3p | periplasm | - | - | -
ijo1366_ECOLI_1270_MDDCP1pp | H2O + murein5px4p -> ala-D + murein4px4p | periplasm | - | - | -
ijo1366_ECOLI_1262_MDDEP1pp | H2O + murein4px4p -> murein4p4p | periplasm | - | - | -
E. coli biomass objective function (iJO1366) - core - with 53.95 GAM estimate | 2.6e-05 [2Fe-2S] iron-sulfur cluster [cytosol] + 0.00026 [4Fe-4S] iron-sulfur cluster [cytosol] + 48.6015 H2O [cytosol] + 54.1248 ATP [cytosol] + 0.001831 NAD [cytosol] + 0.000447 NADP [cytosol] + 0.000576 CoA [cytosol] + 0.000223 FAD [cytosol] + 0.000223 Pyridoxal phosphate [cytosol] + 0.000223 S-Adenosyl-L-methionine [cytosol] + 0.006715 Fe2+ [cytosol] + 0.26316 L-Glutamate [cytosol] + 0.000223 Heme [cytosol] + 0.000691 Manganese [cytosol] + 0.612638 Glycine [cytosol] + 0.000341 Zn2+ [cytosol] + 0.513689 L-Alanine [cytosol] + 0.215096 GTP [cytosol] + 0.343161 L-Lysine [cytosol] + 0.241055 L-Aspartate [cytosol] + 0.004338 Sulfate [cytosol] + 0.295792 L-Arginine [cytosol] + 0.133508 CTP [cytosol] + 0.26316 L-Glutamine [cytosol] + 0.215792 L-Serine [cytosol] + 0.000223 TPP [cytosol] + 0.153686 L-Methionine [cytosol] + 0.144104 UTP [cytosol] + 0.005205 Ca2+ [cytosol] + 0.056843 L-Tryptophan [cytosol] + 0.185265 L-Phenylalanine [cytosol] + 0.137896 L-Tyrosine [cytosol] + 0.09158 L-Cysteine [cytosol] + 0.000223 Tetrahydrofolate [cytosol] + 2e-06 btn [cytosol] + 0.450531 L-Leucine [cytosol] + 0.026166 dATP [cytosol] + 0.094738 L-Histidine [cytosol] + 0.000223 5-10-Methylenetetrahydrofolate [cytosol] + 0.221055 L-Proline [cytosol] + 0.241055 L-Asparagine [cytosol] + 2.5e-05 Co2+ [cytosol] + 0.423162 L-Valine [cytosol] + 0.253687 L-Threonine [cytosol] + 0.000223 10-Formyltetrahydrofolate [cytosol] + 0.195193 K+ [cytosol] + 0.000223 Riboflavin [cytosol] + 0.027017 dGTP [cytosol] + 0.000323 ni2 [cytosol] + 0.008675 Mg [cytosol] + 0.290529 L-Isoleucine [cytosol] + 0.027017 dCTP [cytosol] + 0.026166 TTP [cytosol] + 0.005205 cl [cytosol] + 0.000223 Siroheme [cytosol] + 0.013013 NH3 [cytosol] + 5.5e-05 udcpdp [cytosol] + 0.000223 2-Octaprenyl-6-hydroxyphenol [cytosol] + 0.019456 kdo2-lipid iva [extracellular space] + 7e-06 Molybdate [cytosol] + 0.000122 Bis-molybdopterin guanine dinucleotide [cytosol] + 0.000709 cu2 [cytosol] + 0.007808 fe3 [cytosol] + 0.013894 murein5px4p [periplasm] + 0.017868 Phosphatidylethanolamine (dihexadecanoyl, n-C16:0) [cytosol] + 0.045946 pe160 [periplasm] + 0.054154 Phosphatidylethanolamine (dihexadec-9enoyl, n-C16:1) [cytosol] + 0.02106 pe161 [periplasm] -> 53.95 ADP [cytosol] + 53.9457 Phosphate [cytosol] + 0.773903 PPi [cytosol] + 53.95 H+ [cytosol] | several | - | - | -
ijo1366_ECOLI_1239_NTD1pp | H2O + dump -> Phosphate + duri | periplasm | - | - | -
ijo1366_ECOLI_1179_AAMYLpp | 14glucan -> malthx | periplasm | - | - | -
ijo1366_ECOLI_1298_PLIPA1E120pp | H2O + pe120 -> 2agpe120 + H+ + ddca | periplasm | - | - | -
ECOLI_2080_FE3HOXexs | fe3 + fe3hox-un -> fe3hox | extracellular space | - | - | -
ijo1366_ECOLI_1203_23PDE9pp | H2O + 23cgmp -> H+ + 3gmp | periplasm | - | - | -
ijo1366_ECOLI_1207_3NTD9pp | H2O + 3gmp -> Phosphate + gsn | periplasm | - | - | -
ijo1366_ECOLI_1337_TYRPpp | H2O + tyrp -> Phosphate + tyr-L | periplasm | - | - | -
ijo1366_ECOLI_1246_GPDDA5pp | H2O + g3pi -> H+ + glyc3p + inost | periplasm | - | - | -
ijo1366_ECOLI_1218_ASNNpp | H2O + asn-L -> asp-L + nh4 | periplasm | - | - | -
ijo1366_ECOLI_1235_42A12BOOXpp | H2O + O2 + dopa -> h2o2 + nh4 + 34dhpac | periplasm | - | - | -
ijo1366_ECOLI_1253_NTD9pp | H2O + gmp -> Phosphate + gsn | periplasm | - | - | -
ijo1366_ECOLI_1202_23PDE4pp | H2O + 23ccmp -> H+ + 3cmp | periplasm | - | - | -
ijo1366_ECOLI_1206_3NTD4pp | H2O + 3cmp -> Phosphate + cytd | periplasm | - | - | -
ijo1366_ECOLI_1213_NTD7pp | H2O + amp -> Phosphate + adn | periplasm | - | - | -
ijo1366_ECOLI_2078_CPGNexs | cpgn-un + fe3 -> cpgn | extracellular space | - | - | -
ijo1366_ECOLI_1303_PLIPA2E160pp | H2O + pe160 -> 1agpe160 + H+ + hdca | periplasm | - | - | -
ijo1366_ECOLI_1183_LPLIPAL1E160pp | 1agpe160 + H2O -> H+ + hdca + Glycerophosphoethanolamine | periplasm | - | - | -
ijo1366_ECOLI_1340_UACGALPpp | H2O + udpacgal -> 2 H+ + ump + acgal1p | periplasm | - | - | -
ijo1366_ECOLI_1344_NTD2pp | H2O + ump -> Phosphate + uri | periplasm | - | - | -
ijo1366_ECOLI_1209_ACGAL1PPpp | H2O + acgal1p -> Phosphate + acgal | periplasm | - | - | -
ijo1366_ECOLI_1267_MLDCP2App | H2O + murein5p5p -> alaala + murein5p3p | periplasm | - | - | -
ijo1366_ECOLI_1264_MDDCP5pp | H2O + murein5p3p -> ala-D + murein4p3p | periplasm | - | - | -
ijo1366_ECOLI_1348_PETNT181pp | lipa + pe181 -> 12dgr181 + enlipa | periplasm | - | - | -
ijo1366_ECOLI_1204_23PDE2pp | H2O + 23cump -> H+ + 3ump | periplasm | - | - | -
ijo1366_ECOLI_1208_3NTD2pp | H2O + 3ump -> Phosphate + uri | periplasm | - | - | -
ijo1366_ECOLI_1254_GTHRDHpp | H2O + gthrd -> glu-L + cgly | periplasm | - | - | -
ijo1366_ECOLI_1176_CU1Opp | O2 + 4 H+ + 4 cu -> 2 H2O + 4 cu2 | periplasm | - | - | -
ijo1366_ECOLI_1266_MDDCP3pp | H2O + murein5p5p -> ala-D + murein5p4p | periplasm | - | - | -
ijo1366_ECOLI_1335_PTHRpp | H2O + thrp -> Phosphate + thr-L | periplasm | - | - | -
ijo1366_ECOLI_1234_NTD12pp | H2O + dimp -> Phosphate + din | periplasm | - | - | -
ijo1366_ECOLI_1247_GPDDA3pp | H2O + g3ps -> ser-L + H+ + glyc3p | periplasm | - | - | -
ijo1366_ECOLI_2079_FEENTERexs | enter + fe3 -> feenter | extracellular space | - | - | -
ijo1366_ECOLI_1355_MCTP2App | murein5p5p5p -> 2 ala-D + murein5px4px4p | periplasm | - | - | -
ijo1366_ECOLI_1273_MDDCP2pp | H2O + murein5px4px4p -> ala-D + murein4px4px4p | periplasm | - | - | -
ijo1366_ECOLI_1263_MDDEP4pp | H2O + murein4px4px4p -> murein4px4p4p | periplasm | - | - | -
ijo1366_ECOLI_1352_MLTGY4pp | murein4px4p4p -> anhgm4p + murein4px4p | periplasm | - | - | -
ijo1366_ECOLI_1306_PLIPA1E161pp | H2O + pe161 -> 2agpe161 + H+ + hdcea | periplasm | - | - | -
ijo1366_ECOLI_1226_NTD4pp | H2O + cmp -> Phosphate + cytd | periplasm | - | - | -
ijo1366_ECOLI_1310_PLIPA1E181pp | H2O + pe181 -> 2agpe181 + H+ + ocdcea | periplasm | - | - | -
ijo1366_ECOLI_1305_PLIPA2E161pp | H2O + pe161 -> 1agpe161 + H+ + hdcea | periplasm | - | - | -
ijo1366_ECOLI_1184_LPLIPAL1E161pp | 1agpe161 + H2O -> H+ + Glycerophosphoethanolamine + hdcea | periplasm | - | - | -
ijo1366_ECOLI_1178_PHYTSpp | 6 H2O + minohp -> 6 Phosphate + inost | periplasm | - | - | -
ijo1366_ECOLI_1257_LACZpp | H2O + LACT -> glc-D + gal | periplasm | - | - | -
ijo1366_ECOLI_1229_LA4NTpp | colipa + uLa4n -> udcpp + acolipa | periplasm | - | - | -
ijo1366_ECOLI_1243_GPDDA1pp | H2O + g3pc -> H+ + glyc3p + chol | periplasm | - | - | -
ijo1366_ECOLI_1342_UDPGALPpp | H2O + udpgal -> 2 H+ + ump + gal1p | periplasm | - | - | -
ijo1366_ECOLI_1249_GAL1PPpp | H2O + gal1p -> Phosphate + gal | periplasm | - | - | -
ijo1366_ECOLI_1330_PGPP180pp | H2O + pgp180 -> Phosphate + pg180 | periplasm | - | - | -
ijo1366_ECOLI_1297_PLIPA2E120pp | H2O + pe120 -> 1agpe120 + H+ + ddca | periplasm | - | - | -
ijo1366_ECOLI_1180_LPLIPAL1E120pp | 1agpe120 + H2O -> H+ + Glycerophosphoethanolamine + ddca | periplasm | - | - | -
ijo1366_ECOLI_1248_GALM2pp | gal-bD -> gal | periplasm | - | - | -
ijo1366_ECOLI_1300_PLIPA1E140pp | H2O + pe140 -> 2agpe140 + H+ + ttdca | periplasm | - | - | -
ijo1366_ECOLI_1341_UDPGPpp | H2O + udpg -> 2 H+ + g1p + ump | periplasm | - | - | -
ijo1366_ECOLI_1242_G1PPpp | H2O + g1p -> Phosphate + glc-D | periplasm | - | - | -
ijo1366_ECOLI_1343_UGLCURPpp | H2O + udpglcur -> 2 H+ + ump + glcur1p | periplasm | - | - | -
ijo1366_ECOLI_1250_GUR1PPpp | H2O + glcur1p -> Phosphate + glcur | periplasm | - | - | -
ijo1366_ECOLI_1301_PLIPA2E141pp | H2O + pe141 -> 1agpe141 + H+ + ttdcea | periplasm | - | - | -
ijo1366_ECOLI_1182_LPLIPAL1E141pp | 1agpe141 + H2O -> H+ + Glycerophosphoethanolamine + ttdcea | periplasm | - | - | -
ijo1366_ECOLI_2077_LIPAHT2ex | h + hdca + colipa -> h2o + hacolipa | extracellular space | - | - | -
ijo1366_ECOLI_1231_NTD6pp | H2O + dAMP -> Phosphate + dad-2 | periplasm | - | - | -
ijo1366_ECOLI_1354_MCTP1Bpp | murein5p5p -> alaala + murein5px3p | periplasm | - | - | -
ijo1366_ECOLI_1268_MLDCP3App | H2O + murein5px3p -> alaala + murein3px3p | periplasm | - | - | -
ijo1366_ECOLI_1258_MLDEP1pp | H2O + murein3px3p -> murein3p3p | periplasm | - | - | -
ijo1366_ECOLI_1269_MLDEP2pp | H2O + murein5px3p -> murein5p3p | periplasm | - | - | -
ECOLI_2081_FECRMexs | fe3 + fecrm-un -> fecrm | extracellular space | - | - | -
ijo1366_ECOLI_1331_PGPP181pp | H2O + pgp181 -> Phosphate + pg181 | periplasm | - | - | -
ijo1366_ECOLI_1238_NTD5pp | H2O + dtmp -> Phosphate + thymd | periplasm | - | - | -
ECOLI_1175_ECAP1pp | 2 unagamuf -> H+ + C03543 + eca2und | periplasm | - | - | -
ECOLI_1339_UDCPDPpp | H2O + C03543 -> Phosphate + H+ + udcpp | periplasm | - | - | -
ECOLI_1240_ECAP2pp | eca2und + unagamuf -> H+ + C03543 + eca3und | periplasm | - | - | -
ECOLI_1241_ECAP3pp | eca3und + unagamuf -> H+ + C03543 + eca4und | periplasm | - | - | -
ECOLI_1227_ECA4OALpp | colipa + eca4und -> H+ + C03543 + eca4colipa | periplasm | - | - | -
Enterobacterial common antigen (x4) O-antigen ligase (periplasm) | colipa + eca4und -> H+ + eca4colipa + Undecaprenyl diphosphate; C04574 | periplasm | - | - | -
Lipid A core kinase (periplasm) | colipa + Undecaprenyl diphosphate; C04574 -> udcpp + Core oligosaccharide lipid A diphosphate | periplasm | - | - | -
Undecaprenyl-diphosphatase (periplasm) | H2O + Undecaprenyl diphosphate; C04574 -> Phosphate + H+ + udcpp | periplasm | - | - | -
Enterobacterial common antigen polymerase (periplasm) | eca3und + unagamuf -> H+ + eca4und + Undecaprenyl diphosphate; C04574 | periplasm | - | - | -
Enterobacterial common antigen polymerase (periplasm) | eca2und + unagamuf -> H+ + eca3und + Undecaprenyl diphosphate; C04574 | periplasm | - | - | -
ijo1366_ECOLI_1325_PGPP120pp | H2O + pgp120 -> Phosphate + pg120 | periplasm | - | - | -
ijo1366_ECOLI_1309_PLIPA2E181pp | H2O + pe181 -> 1agpe181 + H+ + ocdcea | periplasm | - | - | -
ijo1366_ECOLI_1186_LPLIPAL1E181pp | 1agpe181 + H2O -> H+ + Glycerophosphoethanolamine + ocdcea | periplasm | - | - | -
ijo1366_ECOLI_1302_PLIPA1E141pp | H2O + pe141 -> 2agpe141 + H+ + ttdcea | periplasm | - | - | -
ijo1366_ECOLI_1338_UACGAMPpp | H2O + uacgam -> 2 H+ + ump + acgam1p | periplasm | - | - | -
ijo1366_ECOLI_1210_ACGAM1PPpp | H2O + acgam1p -> Phosphate + acgam | periplasm | - | - | -
ijo1366_ECOLI_1336_TREHpp | H2O + tre -> 2 glc-D | periplasm | - | - | -
ijo1366_ECOLI_1329_PGPP161pp | H2O + pgp161 -> Phosphate + pg161 | periplasm | - | - | -
ijo1366_ECOLI_1201_23PDE7pp | H2O + 23camp -> H+ + 3amp | periplasm | - | - | -
ijo1366_ECOLI_1205_3NTD7pp | H2O + 3amp -> Phosphate + adn | periplasm | - | - | -
ijo1366_ECOLI_1256_NTD11pp | H2O + imp -> Phosphate + ins | periplasm | - | - | -
ijo1366_ECOLI_1326_PGPP140pp | H2O + pgp140 -> Phosphate + pg140 | periplasm | - | - | -
ijo1366_ECOLI_1328_PGPP160pp | H2O + pgp160 -> Phosphate + pg160 | periplasm | - | - | -
ijo1366_ECOLI_1332_PPTHpp | H2O + ppt -> Phosphate + h2 | periplasm | - | - | -
ECOLI_2076_ARBTNexs | arbtn + fe3 -> arbtn | extracellular space | - | - | -
ijo1366_ECOLI_1333_PSP_Lpp | H2O + pser-L -> Phosphate + ser-L | periplasm | - | - | -
ijo1366_ECOLI_1304_PLIPA1E160pp | H2O + pe160 -> 2agpe160 + H+ + hdca | periplasm | - | - | -
ijo1366_ECOLI_1230_CYANSTpp | tsul + cyan -> H+ + so3 + tcynt | periplasm | - | - | -
ijo1366_ECOLI_1327_PGPP141pp | H2O + pgp141 -> Phosphate + pg141 | periplasm | - | - | -
ijo1366_ECOLI_1347_PETNT161pp | lipa + pe161 -> 12dgr161 + enlipa | periplasm | - | - | -
ECOLI_2082_FEOXAMexs | fe3 + feoxam-un -> feoxam | extracellular space | - | - | -
ijo1366_ECOLI_1345_NTD10pp | H2O + xmp -> Phosphate + xtsn | periplasm | - | - | -
Aerobactin Fe-loading reaction (spontaneous) | arbtn + fe3 -> Aerobactin | extracellular space | - | - | -
Enterobacterial common antigen polymerase (periplasm) | 2 unagamuf -> H+ + eca2und + Undecaprenyl diphosphate; C04574 | periplasm | - | - | -
Fe(III) hydroxamate Fe-loading reaction (spontaneaous) | fe3 + fe3hox-un -> fe3hox | extracellular space | - | - | -
Ferrichrome Fe(III)-loading reaction (spontaneous) | fe3 + fecrm-un -> fecrm | extracellular space | - | - | -
Ferroxamine Fe3-loading reaction (spontaneous) | fe3 + feoxam-un -> feoxam | extracellular space | - | - | -
ijo1366_ECOLI_963_MI1PP | H2O + mi1p-D -> Phosphate + inost | cytosol | - | - | -
ijo1366_ECOLI_40_NTRIR2x | 3 NADH + 5 H+ + no2 -> 2 H2O + 3 NAD + NH3 | cytosol | - | - | -
5,6beta-epoxy-5beta-cholestan-3beta-ol hydrolase | H2O + Cholesterol-5beta,6beta-epoxide <-> 3beta,5alpha,6beta-Cholestanetriol | cytosol | - | - | -
2-Hydroxy-2-isopropylbutanedioate formaldehyde-lyase | 2dhp <-> Formaldehyde + 3mob | cytosol | - | - | -
alpha,beta-Dihydroxyethyl-TPP:formaldehyde glycolaldehydetransferase | Formaldehyde + H+ + 2-(1,2-Dihydroxyethyl)-TPP <-> TPP + dha | cytosol | - | - | -
ijo1366_ECOLI_1024_TDP | H2O + TPP -> Phosphate + H+ + thmmp | cytosol | - | - | -
ijo1366_ECOLI_564_TMPK | ATP + thmmp -> ADP + TPP | cytosol | - | - | -
ijo1366_ECOLI_686_DHAPT | Phosphoenolpyruvate + dha -> Pyruvate + Glycerone-phosphate | cytosol | - | - | -
ijo1366_ECOLI_1014_POX | H2O + Pyruvate + Q -> CO2 + Acetate + QH2 | cytosol | - | - | -
N-Acetyl-9-O-acetylneuraminate 9-O-acetylhydrolase | H2O + N-Acetyl-9-O-acetylneuraminate <-> Acetate + acnam | cytosol | - | - | -
Acetyl-CoA:N-acetylneuraminate 9-O-acetyltransferase | Acetyl-CoA + acnam <-> CoA + N-Acetyl-9-O-acetylneuraminate | cytosol | - | - | -
Acetyl-CoA:N-acetylneuraminate 4-O-acetyltransferase | Acetyl-CoA + acnam <-> CoA + N-Acetyl-4-O-acetylneuraminate | cytosol | - | - | -
ijo1366_ECOLI_36_QMO2 | 2 O2 + QH2 -> 2 H+ + Q + 2 O2- | cytosol | - | - | -
ijo1366_ECOLI_696_DHORD2 | dhor-S + Q -> orot + QH2 | cytosol | - | - | -
(S)-dihydroorotate:NADP+ oxidoreductase | NADP + dhor-S <-> NADPH + H+ + orot | cytosol | - | - | -
ijo1366_ECOLI_1114_ORPT | PPi + orot5p <-> PRPP + orot | cytosol | - | - | -
ijo1366_ECOLI_527_NAMNPP | H2O + ATP + PRPP + Niacin -> ADP + Phosphate + PPi + Nicotinate ribonucleotide | cytosol | - | - | -
ijo1366_ECOLI_519_NNATr | ATP + H+ + Nicotinate ribonucleotide <-> PPi + dnad | cytosol | - | - | -
ijo1366_ECOLI_340_ADPT | PRPP + Adenine -> PPi + AMP | cytosol | - | - | -
ijo1366_ECOLI_869_GUAPRT | PRPP + gua -> PPi + GMP | cytosol | - | - | -
ijo1366_ECOLI_513_GK1 | ATP + GMP <-> ADP + gdp | cytosol | - | - | -
ijo1366_ECOLI_818_GLUPRT | H2O + L-Glutamine + PRPP -> PPi + L-Glutamate + 5-Phosphoribosylamine | cytosol | - | - | -
ijo1366_ECOLI_824_OHPBAT | L-Glutamate + ohpb <-> 2-Oxoglutarate + 4-(Phosphonooxy)-threonine | cytosol | - | - | -
2-Oxoglutarate:NADP+ 2-oxidoreductase (CoA-succinylating) | NADP + CoA + 2-Oxoglutarate <-> NADPH + CO2 + H+ + Succinyl-CoA | cytosol | - | - | -
ijo1366_ECOLI_324_ACOTA | 2-Oxoglutarate + acorn <-> L-Glutamate + acg5sa | cytosol | - | - | -
ijo1366_ECOLI_502_GLNS | ATP + L-Glutamate + NH3 -> ADP + Phosphate + L-Glutamine + H+ | cytosol | - | - | -
ijo1366_ECOLI_497_CTPS2 | H2O + ATP + L-Glutamine + UTP -> ADP + Phosphate + L-Glutamate + CTP + 2 H+ | cytosol | - | - | -
ijo1366_ECOLI_372_PHETA1 | 2-Oxoglutarate + L-Phenylalanine <-> L-Glutamate + phpyr | cytosol | - | - | -
ijo1366_ECOLI_823_HSTPT | L-Glutamate + imacp -> 2-Oxoglutarate + hisp | cytosol | - | - | -
L-Glutamate:oxygen oxidoreductase (deaminating) | H2O + O2 + L-Glutamate <-> NH3 + 2-Oxoglutarate + H2O2 | cytosol | - | - | -
ijo1366_ECOLI_377_VALTA | 2-Oxoglutarate + L-Valine <-> L-Glutamate + 3mob | cytosol | - | - | -
ijo1366_ECOLI_471_DHFS | ATP + L-Glutamate + dhpt -> ADP + Phosphate + H+ + dhf | cytosol | - | - | -
ijo1366_ECOLI_503_GGPTRCS | ATP + L-Glutamate + Putrescine -> ADP + Phosphate + H+ + Gamma-glutamyl-putrescine | cytosol | - | - | -